Cardiolipin Biosynthesis CL(8:0/13:0/i-16:0/17:0) (SMP0227811)

Organism: Homo sapiens
Category: Metabolite Pathway / Metabolic

Description:
Cardiolipin (CL) is an important component of the inner mitochondrial membrane where it constitutes about 20% of the total lipid composition. It is essential for the optimal function of numerous enzymes that are involved in mitochondrial energy metabolism (Wikipedia). Cardiolipin biosynthesis occurs mainly in the mitochondria, but there also exists an alternative synthesis route for CDP-diacylglycerol that takes place in the endoplasmic reticulum. This second route may supplement this pathway. All membrane-localized enzymes are coloured dark green in the image. First, dihydroxyacetone phosphate (or glycerone phosphate) from glycolysis is used by the cytosolic enzyme glycerol-3-phosphate dehydrogenase [NAD(+)] to synthesize sn-glycerol 3-phosphate. Second, the mitochondrial outer membrane enzyme glycerol-3-phosphate acyltransferase esterifies an acyl-group to the sn-1 position of sn-glycerol 3-phosphate to form 1-acyl-sn-glycerol 3-phosphate (lysophosphatidic acid or LPA). Third, the enzyme 1-acyl-sn-glycerol-3-phosphate acyltransferase converts LPA into phosphatidic acid (PA or 1,2-diacyl-sn-glycerol 3-phosphate) by esterifying an acyl-group to the sn-2 position of the glycerol backbone. PA is then transferred to the inner mitochondrial membrane to continue cardiolipin synthesis. Fourth, magnesium-dependent phosphatidate cytidylyltransferase catalyzes the conversion of PA into CDP-diacylglycerol. Fifth, CDP-diacylglycerol--glycerol-3-phosphate 3-phosphatidyltransferase synthesizes phosphatidylglycerophosphate (PGP). Sixth, phosphatidylglycerophosphatase and protein-tyrosine phosphatase dephosphorylates PGP to form phosphatidylglycerol (PG). Last, cardiolipin synthase catalyzes the synthesis of cardiolipin by transferring a phosphatidyl group from a second CDP-diacylglycerol to PG. It requires a divalent metal cation cofactor.

Reactions among these elements:
1. Dihydroxyacetone phosphate + NADH => Glycerol 3-phosphate + NAD; catalyst: Glycerol-3-phosphate dehydrogenase [NAD(+)], cytoplasmic (GPD1)
2. Octanoyl-CoA + Glycerol 3-phosphate => Coenzyme A + LysoPA(8:0/0:0); catalyst: Glycerol-3-phosphate acyltransferase (GPAM)
3. LysoPA(8:0/0:0) + Tridecanoyl-CoA => Coenzyme A + PA(8:0/13:0); catalyst: 1-Acyl-sn-glycerol-3-phosphate acyltransferase epsilon

Proteins:
Glycerol-3-phosphate dehydrogenase [NAD(+)], cytoplasmic (GPD1, P21695); 1-Acyl-sn-glycerol-3-phosphate acyltransferase epsilon (AGPAT5, Q9NUQ2); Phosphatidate cytidylyltransferase 2 (CDS2, O95674); CDP-diacylglycerol--glycerol-3-phosphate 3-phosphatidyltransferase, mitochondrial (PGS1, Q32NB8); Phosphatidylglycerophosphatase and protein-tyrosine phosphatase 1 (PTPMT1, Q8WUK0); Cardiolipin synthase (CRLS1, Q9UJA2); Glycerol-3-phosphate acyltransferase

Genes in the diagram:
GPAM

Metabolites:
Coenzyme A; Cytidine monophosphate; Cytidine triphosphate; Dihydroxyacetone phosphate; Glycerol 3-phosphate; Hydrogen Ion; LysoPA(8:0/0:0); NAD; NADH; Octanoyl-CoA; PA(8:0/13:0); PG(16:0/16:0); Phosphate; Pyrophosphate; Tridecanoyl-CoA; Water

References:
PMID 16678169, PMID 21173190, PMID 22409430, PMID 18238778, PMID 24549054, PMID 7772607, PMID 14702039, PMID 17974005